Valine, leucine and isoleucine degradation in an organism or community that the file does not name
Subsystem of EcuniculiEC2 (maureencarey/paradigm), a genome-scale metabolic model of an organism or community that the file does not name. It holds 5 reactions and 4 genes.
The model file names no subsystems; reactions are grouped by the subsystem or pathway that their identifiers have in BiGG, VMH, KEGG or MetaCyc, so a group may be only a fragment of its pathway.

1. 2-Methylacetyl-CoA thiolase, EC 2.3.1.16, 2.3.1.9
   2-Methyl-3-acetoacetyl-CoA + CoA → Acetyl-CoA + Propanoyl-CoA  (cytosol)
   Genes: AEWQ_060870-t26_1-p1

2. Hydroxymethylglutaryl-coa synthase, EC 2.3.3.10
   Acetoacetyl-CoA + Acetyl-CoA + H2O → CoA + Hydroxymethylglutaryl CoA  (cytosol)
   Genes: AEWQ_100420-t26_1-p1

3. 2-oxoisovalerate dehydrogenase (acylating; 4-methyl-2-oxopentaoate), EC 1.2.1.25
   4-Methyl-2-oxopentanoate + CoA + NAD+ → CO2 + Isovaleryl-CoA + NADH  (cytosol)
   Genes: (AEWQ_041110-t26_1-p1 and AEWQ_091080-t26_1-p1) or AEWQ_041110-t26_1-p1 or AEWQ_091080-t26_1-p1

4. 2-oxoisovalerate dehydrogenase (acylating; 3-methyl-2-oxobutanoate), EC 1.2.1.25
   3-Methyl-2-oxobutanoate + CoA + NAD+ → CO2 + Isobutyryl-CoA + NADH  (cytosol)
   Genes: (AEWQ_041110-t26_1-p1 and AEWQ_091080-t26_1-p1) or AEWQ_041110-t26_1-p1 or AEWQ_091080-t26_1-p1

5. 2-oxoisovalerate dehydrogenase (acylating; 3-methyl-2-oxopentanoate), EC 1.2.1.25
   (S)-3-Methyl-2-oxopentanoate + CoA + NAD+ → 2-Methylbutanoyl-CoA + CO2 + NADH  (cytosol)
   Genes: (AEWQ_041110-t26_1-p1 and AEWQ_091080-t26_1-p1) or AEWQ_041110-t26_1-p1 or AEWQ_091080-t26_1-p1

Genes: AEWQ_060870-t26_1-p1, AEWQ_100420-t26_1-p1, AEWQ_041110-t26_1-p1, AEWQ_091080-t26_1-p1